One subsystem of BT (cumbof/muODE), a genome-scale metabolic model of an organism or community that the file does not name: 28 reactions and 4 genes.

1. Adenosine 5'-monophosphate phosphohydrolase, EC 3.1.3.5
   H2O + AMP => Phosphate + Adenosine  (cytosol)
   Genes: CP092641_1_1900

2. Adenosine:phosphate alpha-D-ribosyltransferase, EC 2.4.2.1
   Phosphate + Adenosine <=> Adenine + Ribose 1-phosphate  (cytosol)
   Genes: CP092641_1_2294 or CP092641_1_4623

3. Deoxyadenosine:orthophosphate ribosyltransferase, EC 2.4.2.1
   Phosphate + Deoxyadenosine <=> Adenine + deoxyribose-1-phosphate  (cytosol)
   Genes: CP092641_1_2294 or CP092641_1_4623

4. Deoxyguanosine:orthophosphate ribosyltransferase, EC 2.4.2.1
   Phosphate + Deoxyguanosine <=> Guanine + deoxyribose-1-phosphate  (cytosol)
   Genes: CP092641_1_2294 or CP092641_1_4623

5. guanosine:phosphate alpha-D-ribosyltransferase, EC 2.4.2.1
   Phosphate + Guanosine <=> Ribose 1-phosphate + Guanine  (cytosol)
   Genes: CP092641_1_2294 or CP092641_1_4623

6. inosine:phosphate alpha-D-ribosyltransferase, EC 2.4.2.1
   Phosphate + Inosine <=> Ribose 1-phosphate + HYXN  (cytosol)
   Genes: CP092641_1_2294 or CP092641_1_4623

7. Deoxyinosine:orthophosphate ribosyltransferase, EC 2.4.2.1
   Phosphate + Deoxyinosine <=> HYXN + deoxyribose-1-phosphate  (cytosol)
   Genes: CP092641_1_2294 or CP092641_1_4623

8. deoxyuridine:orthophosphate 2-deoxy-D-ribosyltransferase, EC 2.4.2.1
   Phosphate + Deoxyuridine <=> Uracil + deoxyribose-1-phosphate  (cytosol)
   Genes: CP092641_1_2294 or CP092641_1_4623

9. purine-nucleoside:phosphate ribosyltransferase, EC 2.4.2.1
   Phosphate + Nebularine <=> Ribose 1-phosphate + Purine  (cytosol)
   Genes: CP092641_1_2294 or CP092641_1_4623

10. Cytidine-5'-monophosphate phosphohydrolase, EC 3.1.3.5
   H2O + CMP => Phosphate + Cytidine  (cytosol)
   Genes: CP092641_1_1900

11. Uridine 5'-monophosphate phosphohydrolase, EC 3.1.3.5
   H2O + UMP => Phosphate + Uridine  (cytosol)
   Genes: CP092641_1_1900

12. Inosine 5'-monophosphate phosphohydrolase, EC 3.1.3.5
   H2O + IMP => Phosphate + Inosine  (cytosol)
   Genes: CP092641_1_1900

13. IMP:NAD+ oxidoreductase, EC 1.1.1.205
   H2O + NAD + IMP <=> H+ + NADH + XMP  (cytosol)
   Genes: CP092641_1_1741

14. Xanthosine 5'-phosphate phosphohydrolase, EC 3.1.3.5
   H2O + XMP => Phosphate + Xanthosine  (cytosol)
   Genes: CP092641_1_1900

15. Xanthosine:orthophosphate ribosyltransferase, EC 2.4.2.1
   Phosphate + Xanthosine => Ribose 1-phosphate + XAN  (cytosol)
   Genes: CP092641_1_2294 or CP092641_1_4623

16. Guanosine 5'-monophosphate phosphohydrolase, EC 3.1.3.5
   H2O + GMP => Phosphate + Guanosine  (cytosol)
   Genes: CP092641_1_1900

17. Thymidylate 5'-phosphohydrolase, EC 3.1.3.5
   H2O + dTMP => Phosphate + Thymidine  (cytosol)
   Genes: CP092641_1_1900

18. 2'-Deoxycytidine 5'-monophosphate phosphohydrolase, EC 3.1.3.5
   H2O + dCMP => Phosphate + Deoxycytidine  (cytosol)
   Genes: CP092641_1_1900

19. 2'-Deoxyguanosine 5'-monophosphate phosphohydrolase, EC 3.1.3.5
   H2O + dGMP => Phosphate + Deoxyguanosine  (cytosol)
   Genes: CP092641_1_1900

20. 2'-Deoxyadenosine 5'-monophosphate phosphohydrolase, EC 3.1.3.5
   H2O + dAMP => Phosphate + Deoxyadenosine  (cytosol)
   Genes: CP092641_1_1900

21. 2'-Deoxyuridine 5'-monophosphate phosphohydrolase, EC 3.1.3.5
   H2O + dUMP => Phosphate + Deoxyuridine  (cytosol)
   Genes: CP092641_1_1900

22. Nicotinamide ribonucleotide phosphohydrolase, EC 3.1.3.5
   H2O + Nicotinamide ribonucleotide => Phosphate + N-Ribosylnicotinamide  (cytosol)
   Genes: CP092641_1_1900

23. N-Ribosylnicotinamide:orthophosphate ribosyltransferase, EC 2.4.2.1
   Phosphate + N-Ribosylnicotinamide => H+ + Ribose 1-phosphate + Nicotinamide  (cytosol)
   Genes: CP092641_1_2294 or CP092641_1_4623

24. Nicotinate D-ribonucleotide phosphohydrolase, EC 3.1.3.5
   H2O + Nicotinate ribonucleotide => Phosphate + Nicotinate D-ribonucleoside  (cytosol)
   Genes: CP092641_1_1900

25. Nicotinate D-ribonucleoside:orthophosphate ribosyltransferase, EC 2.4.2.1
   Phosphate + Nicotinate D-ribonucleoside => H+ + Ribose 1-phosphate + Niacin  (cytosol)
   Genes: CP092641_1_2294 or CP092641_1_4623

26. 5'-ribonucleotide phosphohydrolase, EC 3.1.3.5
   H2O + 5'-Ribonucleotide => H+ + Phosphate + Ribonucleoside  (cytosol)
   Genes: CP092641_1_1900

27. 5'-nucleotidase (dIMP), EC 3.1.3.5
   H2O + dIMP => Phosphate + Deoxyinosine  (cytosol)
   Genes: CP092641_1_1900

28. 6-thioinosine 5'-monophosphate:NAD+ oxidoreductase, EC 1.1.1.205
   H2O + NAD + 6-Thioinosine 5'-monophosphate <=> H+ + NADH + 6-Thioxanthine 5'-monophosphate  (cytosol)
   Genes: CP092641_1_1741

Subsystem: inosine 5'-phosphate degradation